One subsystem of EMBL GEMs Neglecta timonensis SN17, a genome-scale metabolic model of Neglecta timonensis SN17: 4 reactions.
The model file names no subsystems; reactions are grouped by the subsystem or pathway that their identifiers have in BiGG, VMH, KEGG or MetaCyc, so a group may be only a fragment of its pathway.

- ATP + 9 CoA + 7 FAD + 8 H2O + 8 NAD+ + Octadecenoate (n-C18:1) → 9 Acetyl-CoA + AMP + 7 FADH2 + 8 H+ + 8 NADH + Diphosphate in the cytosol. FAO10, no gene assigned.
- ATP + 8 CoA + 6 FAD + 7 H2O + Hexadecenoate (n-C16:1) + 7 NAD+ → 8 Acetyl-CoA + AMP + 6 FADH2 + 7 H+ + 7 NADH + Diphosphate in the cytosol. FAO11, no gene assigned.
- ATP + 9 CoA + 8 FAD + 8 H2O + 8 NAD+ + Octadecanoate (n-C18:0) → 9 Acetyl-CoA + AMP + 8 FADH2 + 8 H+ + 8 NADH + Diphosphate in the cytosol. Fatty acid oxidation (octadecanoate), no gene assigned.
- H2O + Phosphatidyl 1D myo inositol → 1,2-Diacyl-sn-glycerol (dihexadecanoyl, n-C16:0) + H+ + 1D-myo-Inositol 1-phosphate in the cytosol. PLCD, no gene assigned.

Subsystem: Fatty Acid Metabolism